Transport, intercellular in an organism or community that the file does not name
Subsystem of pairedModel_3B05_Kbase.sbml_C1R06_Kbase (ashi198/FBA_analysis), a genome-scale metabolic model of an organism or community that the file does not name. It holds 222 reactions.
The model file names no subsystems; reactions are grouped by the subsystem or pathway that their identifiers have in BiGG, VMH, KEGG or MetaCyc, so a group may be only a fragment of its pathway.

- H plus [extracellular space] ⇌ H+ [compartment u]. 3B05_Kbase.sbml_IEX_cpd00067[u]tr, no gene assigned.
- Fumarate [extracellular space] ⇌ Fumarate [compartment u]. 3B05_Kbase.sbml_IEX_cpd00106[u]tr, no gene assigned.
- Fumarate [extracellular space] ⇌ Fumarate [compartment u]. C1R06_Kbase.sbml_IEX_cpd00106[u]tr, no gene assigned.
- Ornithine [extracellular space] ⇌ Ornithine [compartment u]. 3B05_Kbase.sbml_IEX_cpd00064[u]tr, no gene assigned.
- Ornithine [extracellular space] ⇌ Ornithine [compartment u]. C1R06_Kbase.sbml_IEX_cpd00064[u]tr, no gene assigned.
- Succinate [extracellular space] ⇌ Succinate [compartment u]. 3B05_Kbase.sbml_IEX_cpd00036[u]tr, no gene assigned.
- Succinate [extracellular space] ⇌ Succinate [compartment u]. C1R06_Kbase.sbml_IEX_cpd00036[u]tr, no gene assigned.
- Pb [extracellular space] ⇌ Pb [compartment u]. 3B05_Kbase.sbml_IEX_cpd04097[u]tr, no gene assigned.
- Pb [extracellular space] ⇌ Pb [compartment u]. C1R06_Kbase.sbml_IEX_cpd04097[u]tr, no gene assigned.
- Xylose [extracellular space] ⇌ Xylose [compartment u]. 3B05_Kbase.sbml_IEX_cpd00154[u]tr, no gene assigned.
- PPi [extracellular space] ⇌ PPi [compartment u]. 3B05_Kbase.sbml_IEX_cpd00012[u]tr, no gene assigned.
- Salicin [extracellular space] ⇌ Salicin [compartment u]. 3B05_Kbase.sbml_IEX_cpd01030[u]tr, no gene assigned.
- Salicin [extracellular space] ⇌ Salicin [compartment u]. C1R06_Kbase.sbml_IEX_cpd01030[u]tr, no gene assigned.
- L Proline [extracellular space] ⇌ L-Proline [compartment u]. 3B05_Kbase.sbml_IEX_cpd00129[u]tr, no gene assigned.
- L Proline [extracellular space] ⇌ L-Proline [compartment u]. C1R06_Kbase.sbml_IEX_cpd00129[u]tr, no gene assigned.
- Na plus [extracellular space] ⇌ Na+ [compartment u]. 3B05_Kbase.sbml_IEX_cpd00971[u]tr, no gene assigned.
- Cd2 plus [extracellular space] ⇌ Cd2+ [compartment u]. 3B05_Kbase.sbml_IEX_cpd01012[u]tr, no gene assigned.
- Cd2 plus [extracellular space] ⇌ Cd2+ [compartment u]. C1R06_Kbase.sbml_IEX_cpd01012[u]tr, no gene assigned.
- Cbl [extracellular space] ⇌ Cbl [compartment u]. 3B05_Kbase.sbml_IEX_cpd00635[u]tr, no gene assigned.
- Cbl [extracellular space] ⇌ Cbl [compartment u]. C1R06_Kbase.sbml_IEX_cpd00635[u]tr, no gene assigned.
- Inosine [extracellular space] ⇌ Inosine [compartment u]. 3B05_Kbase.sbml_IEX_cpd00246[u]tr, no gene assigned.
- Inosine [extracellular space] ⇌ Inosine [compartment u]. C1R06_Kbase.sbml_IEX_cpd00246[u]tr, no gene assigned.
- GLUM [extracellular space] ⇌ GLUM [compartment u]. 3B05_Kbase.sbml_IEX_cpd00276[u]tr, no gene assigned.
- GLUM [extracellular space] ⇌ GLUM [compartment u]. C1R06_Kbase.sbml_IEX_cpd00276[u]tr, no gene assigned.
- D Fructose [extracellular space] ⇌ D-Fructose [compartment u]. 3B05_Kbase.sbml_IEX_cpd00082[u]tr, no gene assigned.
- D Fructose [extracellular space] ⇌ D-Fructose [compartment u]. C1R06_Kbase.sbml_IEX_cpd00082[u]tr, no gene assigned.
- H2O [extracellular space] ⇌ H2O [compartment u]. 3B05_Kbase.sbml_IEX_cpd00001[u]tr, no gene assigned.
- L Glutamate [extracellular space] ⇌ L-Glutamate [compartment u]. 3B05_Kbase.sbml_IEX_cpd00023[u]tr, no gene assigned.
- L Glutamate [extracellular space] ⇌ L-Glutamate [compartment u]. C1R06_Kbase.sbml_IEX_cpd00023[u]tr, no gene assigned.
- Ubiquinone 8 [extracellular space] ⇌ Ubiquinone-8 [compartment u]. 3B05_Kbase.sbml_IEX_cpd15560[u]tr, no gene assigned.
- Ubiquinol 8 [extracellular space] ⇌ Ubiquinol-8 [compartment u]. 3B05_Kbase.sbml_IEX_cpd15561[u]tr, no gene assigned.
- Urea [extracellular space] ⇌ Urea [compartment u]. 3B05_Kbase.sbml_IEX_cpd00073[u]tr, no gene assigned.
- Urea [extracellular space] ⇌ Urea [compartment u]. C1R06_Kbase.sbml_IEX_cpd00073[u]tr, no gene assigned.
- Cytidine [extracellular space] ⇌ Cytidine [compartment u]. 3B05_Kbase.sbml_IEX_cpd00367[u]tr, no gene assigned.
- Cytidine [extracellular space] ⇌ Cytidine [compartment u]. C1R06_Kbase.sbml_IEX_cpd00367[u]tr, no gene assigned.
- Ca2 plus [extracellular space] ⇌ Ca2+ [compartment u]. 3B05_Kbase.sbml_IEX_cpd00063[u]tr, no gene assigned.
- Ca2 plus [extracellular space] ⇌ Ca2+ [compartment u]. C1R06_Kbase.sbml_IEX_cpd00063[u]tr, no gene assigned.
- Cu2 plus [extracellular space] ⇌ Cu2+ [compartment u]. 3B05_Kbase.sbml_IEX_cpd00058[u]tr, no gene assigned.
- Cu2 plus [extracellular space] ⇌ Cu2+ [compartment u]. C1R06_Kbase.sbml_IEX_cpd00058[u]tr, no gene assigned.
- L Leucine [extracellular space] ⇌ L-Leucine [compartment u]. 3B05_Kbase.sbml_IEX_cpd00107[u]tr, no gene assigned.
- L Leucine [extracellular space] ⇌ L-Leucine [compartment u]. C1R06_Kbase.sbml_IEX_cpd00107[u]tr, no gene assigned.
- Thymidine [extracellular space] ⇌ Thymidine [compartment u]. 3B05_Kbase.sbml_IEX_cpd00184[u]tr, no gene assigned.
- Thymidine [extracellular space] ⇌ Thymidine [compartment u]. C1R06_Kbase.sbml_IEX_cpd00184[u]tr, no gene assigned.
- D Mannitol [extracellular space] ⇌ D-Mannitol [compartment u]. 3B05_Kbase.sbml_IEX_cpd00314[u]tr, no gene assigned.
- D Mannitol [extracellular space] ⇌ D-Mannitol [compartment u]. C1R06_Kbase.sbml_IEX_cpd00314[u]tr, no gene assigned.
- Cys Gly [extracellular space] ⇌ Cys-Gly [compartment u]. 3B05_Kbase.sbml_IEX_cpd01017[u]tr, no gene assigned.
- Cys Gly [extracellular space] ⇌ Cys-Gly [compartment u]. C1R06_Kbase.sbml_IEX_cpd01017[u]tr, no gene assigned.
- R 3 Hydroxybutanoate [extracellular space] ⇌ (R)-3-Hydroxybutanoate [compartment u]. 3B05_Kbase.sbml_IEX_cpd00797[u]tr, no gene assigned.
- NH3 [extracellular space] ⇌ NH3 [compartment u]. 3B05_Kbase.sbml_IEX_cpd00013[u]tr, no gene assigned.
- L Arginine [extracellular space] ⇌ L-Arginine [compartment u]. 3B05_Kbase.sbml_IEX_cpd00051[u]tr, no gene assigned.
- L Arginine [extracellular space] ⇌ L-Arginine [compartment u]. C1R06_Kbase.sbml_IEX_cpd00051[u]tr, no gene assigned.
- Ni2 plus [extracellular space] ⇌ Ni2+ [compartment u]. 3B05_Kbase.sbml_IEX_cpd00244[u]tr, no gene assigned.
- Ni2 plus [extracellular space] ⇌ Ni2+ [compartment u]. C1R06_Kbase.sbml_IEX_cpd00244[u]tr, no gene assigned.
- Malonate [extracellular space] ⇌ Malonate [compartment u]. 3B05_Kbase.sbml_IEX_cpd00308[u]tr, no gene assigned.
- Maltose [extracellular space] ⇌ Maltose [compartment u]. 3B05_Kbase.sbml_IEX_cpd00179[u]tr, no gene assigned.
- Maltose [extracellular space] ⇌ Maltose [compartment u]. C1R06_Kbase.sbml_IEX_cpd00179[u]tr, no gene assigned.
- K plus [extracellular space] ⇌ K+ [compartment u]. 3B05_Kbase.sbml_IEX_cpd00205[u]tr, no gene assigned.
- Phosphate [extracellular space] ⇌ Phosphate [compartment u]. 3B05_Kbase.sbml_IEX_cpd00009[u]tr, no gene assigned.
- Deoxyadenosine [extracellular space] ⇌ Deoxyadenosine [compartment u]. 3B05_Kbase.sbml_IEX_cpd00438[u]tr, no gene assigned.
- Deoxyadenosine [extracellular space] ⇌ Deoxyadenosine [compartment u]. C1R06_Kbase.sbml_IEX_cpd00438[u]tr, no gene assigned.
- Zn2 plus [extracellular space] ⇌ Zn2+ [compartment u]. 3B05_Kbase.sbml_IEX_cpd00034[u]tr, no gene assigned.
- Zn2 plus [extracellular space] ⇌ Zn2+ [compartment u]. C1R06_Kbase.sbml_IEX_cpd00034[u]tr, no gene assigned.
- Uridine [extracellular space] ⇌ Uridine [compartment u]. 3B05_Kbase.sbml_IEX_cpd00249[u]tr, no gene assigned.
- Uridine [extracellular space] ⇌ Uridine [compartment u]. C1R06_Kbase.sbml_IEX_cpd00249[u]tr, no gene assigned.
- L Histidine [extracellular space] ⇌ L-Histidine [compartment u]. 3B05_Kbase.sbml_IEX_cpd00119[u]tr, no gene assigned.
- L Histidine [extracellular space] ⇌ L-Histidine [compartment u]. C1R06_Kbase.sbml_IEX_cpd00119[u]tr, no gene assigned.
- Sucrose [extracellular space] ⇌ Sucrose [compartment u]. 3B05_Kbase.sbml_IEX_cpd00076[u]tr, no gene assigned.
- Sucrose [extracellular space] ⇌ Sucrose [compartment u]. C1R06_Kbase.sbml_IEX_cpd00076[u]tr, no gene assigned.
- Dulcose [extracellular space] ⇌ Dulcose [compartment u]. 3B05_Kbase.sbml_IEX_cpd01171[u]tr, no gene assigned.
- Dulcose [extracellular space] ⇌ Dulcose [compartment u]. C1R06_Kbase.sbml_IEX_cpd01171[u]tr, no gene assigned.
- Taurine [extracellular space] ⇌ Taurine [compartment u]. 3B05_Kbase.sbml_IEX_cpd00210[u]tr, no gene assigned.
- Taurine [extracellular space] ⇌ Taurine [compartment u]. C1R06_Kbase.sbml_IEX_cpd00210[u]tr, no gene assigned.
- Spermidine [extracellular space] ⇌ Spermidine [compartment u]. 3B05_Kbase.sbml_IEX_cpd00264[u]tr, no gene assigned.
- Spermidine [extracellular space] ⇌ Spermidine [compartment u]. C1R06_Kbase.sbml_IEX_cpd00264[u]tr, no gene assigned.
- PAN [extracellular space] ⇌ PAN [compartment u]. 3B05_Kbase.sbml_IEX_cpd00644[u]tr, no gene assigned.
- PAN [extracellular space] ⇌ PAN [compartment u]. C1R06_Kbase.sbml_IEX_cpd00644[u]tr, no gene assigned.
- L Aspartate [extracellular space] ⇌ L-Aspartate [compartment u]. 3B05_Kbase.sbml_IEX_cpd00041[u]tr, no gene assigned.
- L Aspartate [extracellular space] ⇌ L-Aspartate [compartment u]. C1R06_Kbase.sbml_IEX_cpd00041[u]tr, no gene assigned.
- N Acetyl D glucosamine [extracellular space] ⇌ N-Acetyl-D-glucosamine [compartment u]. 3B05_Kbase.sbml_IEX_cpd00122[u]tr, no gene assigned.
- N Acetyl D glucosamine [extracellular space] ⇌ N-Acetyl-D-glucosamine [compartment u]. C1R06_Kbase.sbml_IEX_cpd00122[u]tr, no gene assigned.
- L Lysine [extracellular space] ⇌ L-Lysine [compartment u]. 3B05_Kbase.sbml_IEX_cpd00039[u]tr, no gene assigned.
- L Lysine [extracellular space] ⇌ L-Lysine [compartment u]. C1R06_Kbase.sbml_IEX_cpd00039[u]tr, no gene assigned.
- Ursin [extracellular space] ⇌ Ursin [compartment u]. 3B05_Kbase.sbml_IEX_cpd03696[u]tr, no gene assigned.
- Ursin [extracellular space] ⇌ Ursin [compartment u]. C1R06_Kbase.sbml_IEX_cpd03696[u]tr, no gene assigned.
- Putrescine [extracellular space] ⇌ Putrescine [compartment u]. 3B05_Kbase.sbml_IEX_cpd00118[u]tr, no gene assigned.
- Putrescine [extracellular space] ⇌ Putrescine [compartment u]. C1R06_Kbase.sbml_IEX_cpd00118[u]tr, no gene assigned.
- XAN [extracellular space] ⇌ XAN [compartment u]. 3B05_Kbase.sbml_IEX_cpd00309[u]tr, no gene assigned.
- XAN [extracellular space] ⇌ XAN [compartment u]. C1R06_Kbase.sbml_IEX_cpd00309[u]tr, no gene assigned.
- Amylotriose [extracellular space] ⇌ Amylotriose [compartment u]. 3B05_Kbase.sbml_IEX_cpd01262[u]tr, no gene assigned.
- Sorbitol [extracellular space] ⇌ Sorbitol [compartment u]. 3B05_Kbase.sbml_IEX_cpd00588[u]tr, no gene assigned.
- Sorbitol [extracellular space] ⇌ Sorbitol [compartment u]. C1R06_Kbase.sbml_IEX_cpd00588[u]tr, no gene assigned.
- Heme [extracellular space] ⇌ Heme [compartment u]. 3B05_Kbase.sbml_IEX_cpd00028[u]tr, no gene assigned.
- Heme [extracellular space] ⇌ Heme [compartment u]. C1R06_Kbase.sbml_IEX_cpd00028[u]tr, no gene assigned.
- Cytosine [extracellular space] ⇌ Cytosine [compartment u]. 3B05_Kbase.sbml_IEX_cpd00307[u]tr, no gene assigned.
- Cytosine [extracellular space] ⇌ Cytosine [compartment u]. C1R06_Kbase.sbml_IEX_cpd00307[u]tr, no gene assigned.
- Mg [extracellular space] ⇌ Mg [compartment u]. 3B05_Kbase.sbml_IEX_cpd00254[u]tr, no gene assigned.
- Mg [extracellular space] ⇌ Mg [compartment u]. C1R06_Kbase.sbml_IEX_cpd00254[u]tr, no gene assigned.
- L Malate [extracellular space] ⇌ L-Malate [compartment u]. 3B05_Kbase.sbml_IEX_cpd00130[u]tr, no gene assigned.
- L Malate [extracellular space] ⇌ L-Malate [compartment u]. C1R06_Kbase.sbml_IEX_cpd00130[u]tr, no gene assigned.
- D Mannose [extracellular space] ⇌ D-Mannose [compartment u]. 3B05_Kbase.sbml_IEX_cpd00138[u]tr, no gene assigned.
- D Mannose [extracellular space] ⇌ D-Mannose [compartment u]. C1R06_Kbase.sbml_IEX_cpd00138[u]tr, no gene assigned.
- Acetoacetate [extracellular space] ⇌ Acetoacetate [compartment u]. 3B05_Kbase.sbml_IEX_cpd00142[u]tr, no gene assigned.
- Acetoacetate [extracellular space] ⇌ Acetoacetate [compartment u]. C1R06_Kbase.sbml_IEX_cpd00142[u]tr, no gene assigned.
- Butyrate [extracellular space] ⇌ Butyrate [compartment u]. 3B05_Kbase.sbml_IEX_cpd00211[u]tr, no gene assigned.
- Butyrate [extracellular space] ⇌ Butyrate [compartment u]. C1R06_Kbase.sbml_IEX_cpd00211[u]tr, no gene assigned.
- Arsenate [extracellular space] ⇌ Arsenate [compartment u]. 3B05_Kbase.sbml_IEX_cpd01048[u]tr, no gene assigned.
- BET [extracellular space] ⇌ BET [compartment u]. 3B05_Kbase.sbml_IEX_cpd00540[u]tr, no gene assigned.
- BET [extracellular space] ⇌ BET [compartment u]. C1R06_Kbase.sbml_IEX_cpd00540[u]tr, no gene assigned.
- Sulfate [extracellular space] ⇌ Sulfate [compartment u]. 3B05_Kbase.sbml_IEX_cpd00048[u]tr, no gene assigned.
- Sulfate [extracellular space] ⇌ Sulfate [compartment u]. C1R06_Kbase.sbml_IEX_cpd00048[u]tr, no gene assigned.
- fe3 [extracellular space] ⇌ fe3 [compartment u]. 3B05_Kbase.sbml_IEX_cpd10516[u]tr, no gene assigned.
- fe3 [extracellular space] ⇌ fe3 [compartment u]. C1R06_Kbase.sbml_IEX_cpd10516[u]tr, no gene assigned.
- Co2 plus [extracellular space] ⇌ Co2+ [compartment u]. 3B05_Kbase.sbml_IEX_cpd00149[u]tr, no gene assigned.
- Co2 plus [extracellular space] ⇌ Co2+ [compartment u]. C1R06_Kbase.sbml_IEX_cpd00149[u]tr, no gene assigned.
- Guanosine [extracellular space] ⇌ Guanosine [compartment u]. 3B05_Kbase.sbml_IEX_cpd00311[u]tr, no gene assigned.
- Guanosine [extracellular space] ⇌ Guanosine [compartment u]. C1R06_Kbase.sbml_IEX_cpd00311[u]tr, no gene assigned.
- Cl [extracellular space] ⇌ Cl- [compartment u]. 3B05_Kbase.sbml_IEX_cpd00099[u]tr, no gene assigned.
- Cl [extracellular space] ⇌ Cl- [compartment u]. C1R06_Kbase.sbml_IEX_cpd00099[u]tr, no gene assigned.
- 2 Oxoglutarate [extracellular space] ⇌ 2-Oxoglutarate [compartment u]. 3B05_Kbase.sbml_IEX_cpd00024[u]tr, no gene assigned.
- 2 Oxoglutarate [extracellular space] ⇌ 2-Oxoglutarate [compartment u]. C1R06_Kbase.sbml_IEX_cpd00024[u]tr, no gene assigned.
- Hg2 plus [extracellular space] ⇌ Hg2+ [compartment u]. 3B05_Kbase.sbml_IEX_cpd00531[u]tr, no gene assigned.
- Hg2 plus [extracellular space] ⇌ Hg2+ [compartment u]. C1R06_Kbase.sbml_IEX_cpd00531[u]tr, no gene assigned.
- Aminoethanol [extracellular space] ⇌ Aminoethanol [compartment u]. 3B05_Kbase.sbml_IEX_cpd00162[u]tr, no gene assigned.
- D Glucose [extracellular space] ⇌ D-Glucose [compartment u]. 3B05_Kbase.sbml_IEX_cpd00027[u]tr, no gene assigned.
- D Glucose [extracellular space] ⇌ D-Glucose [compartment u]. C1R06_Kbase.sbml_IEX_cpd00027[u]tr, no gene assigned.
- TRHL [extracellular space] ⇌ TRHL [compartment u]. 3B05_Kbase.sbml_IEX_cpd00794[u]tr, no gene assigned.
- TRHL [extracellular space] ⇌ TRHL [compartment u]. C1R06_Kbase.sbml_IEX_cpd00794[u]tr, no gene assigned.
- Maltohexaose [extracellular space] ⇌ Maltohexaose [compartment u]. 3B05_Kbase.sbml_IEX_cpd01329[u]tr, no gene assigned.
- L Isoleucine [extracellular space] ⇌ L-Isoleucine [compartment u]. 3B05_Kbase.sbml_IEX_cpd00322[u]tr, no gene assigned.
- L Isoleucine [extracellular space] ⇌ L-Isoleucine [compartment u]. C1R06_Kbase.sbml_IEX_cpd00322[u]tr, no gene assigned.
- O2 [extracellular space] ⇌ O2 [compartment u]. 3B05_Kbase.sbml_IEX_cpd00007[u]tr, no gene assigned.
- Vitamin B12 [extracellular space] ⇌ Vitamin B12 [compartment u]. 3B05_Kbase.sbml_IEX_cpd03424[u]tr, no gene assigned.
- Vitamin B12 [extracellular space] ⇌ Vitamin B12 [compartment u]. C1R06_Kbase.sbml_IEX_cpd03424[u]tr, no gene assigned.
- Choline [extracellular space] ⇌ Choline [compartment u]. 3B05_Kbase.sbml_IEX_cpd00098[u]tr, no gene assigned.
- Choline [extracellular space] ⇌ Choline [compartment u]. C1R06_Kbase.sbml_IEX_cpd00098[u]tr, no gene assigned.
- Uracil [extracellular space] ⇌ Uracil [compartment u]. 3B05_Kbase.sbml_IEX_cpd00092[u]tr, no gene assigned.
- Uracil [extracellular space] ⇌ Uracil [compartment u]. C1R06_Kbase.sbml_IEX_cpd00092[u]tr, no gene assigned.
- Arsenite [extracellular space] ⇌ Arsenite [compartment u]. 3B05_Kbase.sbml_IEX_cpd04098[u]tr, no gene assigned.
- L Glutamine [extracellular space] ⇌ L-Glutamine [compartment u]. 3B05_Kbase.sbml_IEX_cpd00053[u]tr, no gene assigned.
- L Glutamine [extracellular space] ⇌ L-Glutamine [compartment u]. C1R06_Kbase.sbml_IEX_cpd00053[u]tr, no gene assigned.
- L Valine [extracellular space] ⇌ L-Valine [compartment u]. 3B05_Kbase.sbml_IEX_cpd00156[u]tr, no gene assigned.
- L Valine [extracellular space] ⇌ L-Valine [compartment u]. C1R06_Kbase.sbml_IEX_cpd00156[u]tr, no gene assigned.
- Methanol [extracellular space] ⇌ Methanol [compartment u]. 3B05_Kbase.sbml_IEX_cpd00116[u]tr, no gene assigned.
- Methanol [extracellular space] ⇌ Methanol [compartment u]. C1R06_Kbase.sbml_IEX_cpd00116[u]tr, no gene assigned.
- Thiamin [extracellular space] ⇌ Thiamin [compartment u]. 3B05_Kbase.sbml_IEX_cpd00305[u]tr, no gene assigned.
- Thiamin [extracellular space] ⇌ Thiamin [compartment u]. C1R06_Kbase.sbml_IEX_cpd00305[u]tr, no gene assigned.
- CO2 [extracellular space] ⇌ CO2 [compartment u]. 3B05_Kbase.sbml_IEX_cpd00011[u]tr, no gene assigned.
- Adenine [extracellular space] ⇌ Adenine [compartment u]. 3B05_Kbase.sbml_IEX_cpd00128[u]tr, no gene assigned.
- Adenine [extracellular space] ⇌ Adenine [compartment u]. C1R06_Kbase.sbml_IEX_cpd00128[u]tr, no gene assigned.
- tungstate [extracellular space] ⇌ tungstate [compartment u]. 3B05_Kbase.sbml_IEX_cpd15574[u]tr, no gene assigned.
- Glycerol [extracellular space] ⇌ Glycerol [compartment u]. 3B05_Kbase.sbml_IEX_cpd00100[u]tr, no gene assigned.
- Calomide [extracellular space] ⇌ Calomide [compartment u]. 3B05_Kbase.sbml_IEX_cpd00166[u]tr, no gene assigned.
- Calomide [extracellular space] ⇌ Calomide [compartment u]. C1R06_Kbase.sbml_IEX_cpd00166[u]tr, no gene assigned.
- Ala [extracellular space] ⇌ Ala-Ala [compartment u]. 3B05_Kbase.sbml_IEX_cpd00731[u]tr, no gene assigned.
- Ala [extracellular space] ⇌ Ala-Ala [compartment u]. C1R06_Kbase.sbml_IEX_cpd00731[u]tr, no gene assigned.
- Li plus [extracellular space] ⇌ LITHIUM ION [compartment u]. 3B05_Kbase.sbml_IEX_cpd27384[u]tr, no gene assigned.
- Li plus [extracellular space] ⇌ LITHIUM ION [compartment u]. C1R06_Kbase.sbml_IEX_cpd27384[u]tr, no gene assigned.
- Enterobactin [extracellular space] ⇌ Enterobactin [compartment u]. 3B05_Kbase.sbml_IEX_cpd03453[u]tr, no gene assigned.
- Enterobactin [extracellular space] ⇌ Enterobactin [compartment u]. C1R06_Kbase.sbml_IEX_cpd03453[u]tr, no gene assigned.
- Fe enterochlin [extracellular space] ⇌ Fe-enterochlin [compartment u]. 3B05_Kbase.sbml_IEX_cpd03726[u]tr, no gene assigned.
- Fe enterochlin [extracellular space] ⇌ Fe-enterochlin [compartment u]. C1R06_Kbase.sbml_IEX_cpd03726[u]tr, no gene assigned.
- Glycine [extracellular space] ⇌ Glycine [compartment u]. 3B05_Kbase.sbml_IEX_cpd00033[u]tr, no gene assigned.
- Glycine [extracellular space] ⇌ Glycine [compartment u]. C1R06_Kbase.sbml_IEX_cpd00033[u]tr, no gene assigned.
- BIOT [extracellular space] ⇌ BIOT [compartment u]. 3B05_Kbase.sbml_IEX_cpd00104[u]tr, no gene assigned.
- BIOT [extracellular space] ⇌ BIOT [compartment u]. C1R06_Kbase.sbml_IEX_cpd00104[u]tr, no gene assigned.
- Folate [extracellular space] ⇌ Folate [compartment u]. 3B05_Kbase.sbml_IEX_cpd00393[u]tr, no gene assigned.
- Folate [extracellular space] ⇌ Folate [compartment u]. C1R06_Kbase.sbml_IEX_cpd00393[u]tr, no gene assigned.
- S Adenosyl L methionine [extracellular space] ⇌ S-Adenosyl-L-methionine [compartment u]. 3B05_Kbase.sbml_IEX_cpd00017[u]tr, no gene assigned.
- S Adenosyl L methionine [extracellular space] ⇌ S-Adenosyl-L-methionine [compartment u]. C1R06_Kbase.sbml_IEX_cpd00017[u]tr, no gene assigned.
- Niacin [extracellular space] ⇌ Niacin [compartment u]. 3B05_Kbase.sbml_IEX_cpd00218[u]tr, no gene assigned.
- Niacin [extracellular space] ⇌ Niacin [compartment u]. C1R06_Kbase.sbml_IEX_cpd00218[u]tr, no gene assigned.
- L Methionine [extracellular space] ⇌ L-Methionine [compartment u]. 3B05_Kbase.sbml_IEX_cpd00060[u]tr, no gene assigned.
- L Methionine [extracellular space] ⇌ L-Methionine [compartment u]. C1R06_Kbase.sbml_IEX_cpd00060[u]tr, no gene assigned.
- L Alanine [extracellular space] ⇌ L-Alanine [compartment u]. 3B05_Kbase.sbml_IEX_cpd00035[u]tr, no gene assigned.
- L Alanine [extracellular space] ⇌ L-Alanine [compartment u]. C1R06_Kbase.sbml_IEX_cpd00035[u]tr, no gene assigned.
- Riboflavin [extracellular space] ⇌ Riboflavin [compartment u]. 3B05_Kbase.sbml_IEX_cpd00220[u]tr, no gene assigned.
- Riboflavin [extracellular space] ⇌ Riboflavin [compartment u]. C1R06_Kbase.sbml_IEX_cpd00220[u]tr, no gene assigned.
- L Serine [extracellular space] ⇌ L-Serine [compartment u]. 3B05_Kbase.sbml_IEX_cpd00054[u]tr, no gene assigned.
- L Serine [extracellular space] ⇌ L-Serine [compartment u]. C1R06_Kbase.sbml_IEX_cpd00054[u]tr, no gene assigned.
- L Threonine [extracellular space] ⇌ L-Threonine [compartment u]. 3B05_Kbase.sbml_IEX_cpd00161[u]tr, no gene assigned.
- L Threonine [extracellular space] ⇌ L-Threonine [compartment u]. C1R06_Kbase.sbml_IEX_cpd00161[u]tr, no gene assigned.
- L Cysteine [extracellular space] ⇌ L-Cysteine [compartment u]. 3B05_Kbase.sbml_IEX_cpd00084[u]tr, no gene assigned.
- L Cysteine [extracellular space] ⇌ L-Cysteine [compartment u]. C1R06_Kbase.sbml_IEX_cpd00084[u]tr, no gene assigned.
- L Tyrosine [extracellular space] ⇌ L-Tyrosine [compartment u]. 3B05_Kbase.sbml_IEX_cpd00069[u]tr, no gene assigned.
- L Tyrosine [extracellular space] ⇌ L-Tyrosine [compartment u]. C1R06_Kbase.sbml_IEX_cpd00069[u]tr, no gene assigned.
- Pyridoxal [extracellular space] ⇌ Pyridoxal [compartment u]. 3B05_Kbase.sbml_IEX_cpd00215[u]tr, no gene assigned.
- Pyridoxal [extracellular space] ⇌ Pyridoxal [compartment u]. C1R06_Kbase.sbml_IEX_cpd00215[u]tr, no gene assigned.
- L Tryptophan [extracellular space] ⇌ L-Tryptophan [compartment u]. 3B05_Kbase.sbml_IEX_cpd00065[u]tr, no gene assigned.
- L Tryptophan [extracellular space] ⇌ L-Tryptophan [compartment u]. C1R06_Kbase.sbml_IEX_cpd00065[u]tr, no gene assigned.
- L Asparagine [extracellular space] ⇌ L-Asparagine [compartment u]. 3B05_Kbase.sbml_IEX_cpd00132[u]tr, no gene assigned.
- L Asparagine [extracellular space] ⇌ L-Asparagine [compartment u]. C1R06_Kbase.sbml_IEX_cpd00132[u]tr, no gene assigned.
- L Phenylalanine [extracellular space] ⇌ L-Phenylalanine [compartment u]. 3B05_Kbase.sbml_IEX_cpd00066[u]tr, no gene assigned.
- L Phenylalanine [extracellular space] ⇌ L-Phenylalanine [compartment u]. C1R06_Kbase.sbml_IEX_cpd00066[u]tr, no gene assigned.
- L Lactate [extracellular space] ⇌ L-Lactate [compartment u]. 3B05_Kbase.sbml_IEX_cpd00159[u]tr, no gene assigned.
- L Lactate [extracellular space] ⇌ L-Lactate [compartment u]. C1R06_Kbase.sbml_IEX_cpd00159[u]tr, no gene assigned.
- 1 2 Diacyl sn glycerol dioctadecanoyl [extracellular space] ⇌ 1,2-Diacyl-sn-glycerol dioctadecanoyl [compartment u]. 3B05_Kbase.sbml_IEX_cpd15311[u]tr, no gene assigned.
- 1 2 Diacyl sn glycerol dioctadecanoyl [extracellular space] ⇌ 1,2-Diacyl-sn-glycerol dioctadecanoyl [compartment u]. C1R06_Kbase.sbml_IEX_cpd15311[u]tr, no gene assigned.
- Mn2 plus [extracellular space] ⇌ Mn2+ [compartment u]. 3B05_Kbase.sbml_IEX_cpd00030[u]tr, no gene assigned.
- Mn2 plus [extracellular space] ⇌ Mn2+ [compartment u]. C1R06_Kbase.sbml_IEX_cpd00030[u]tr, no gene assigned.
- H plus [extracellular space] ⇌ H+ [compartment u]. C1R06_Kbase.sbml_IEX_cpd00067[u]tr, no gene assigned.
- PPi [extracellular space] ⇌ PPi [compartment u]. C1R06_Kbase.sbml_IEX_cpd00012[u]tr, no gene assigned.
- Na plus [extracellular space] ⇌ Na+ [compartment u]. C1R06_Kbase.sbml_IEX_cpd00971[u]tr, no gene assigned.
- Glycerol 3 phosphate [extracellular space] ⇌ Glycerol-3-phosphate [compartment u]. C1R06_Kbase.sbml_IEX_cpd00080[u]tr, no gene assigned.
- H2O [extracellular space] ⇌ H2O [compartment u]. C1R06_Kbase.sbml_IEX_cpd00001[u]tr, no gene assigned.
- NH3 [extracellular space] ⇌ NH3 [compartment u]. C1R06_Kbase.sbml_IEX_cpd00013[u]tr, no gene assigned.
- hexanesulfonate [extracellular space] ⇌ hexanesulfonate [compartment u]. C1R06_Kbase.sbml_IEX_cpd11578[u]tr, no gene assigned.
- K plus [extracellular space] ⇌ K+ [compartment u]. C1R06_Kbase.sbml_IEX_cpd00205[u]tr, no gene assigned.
- Phosphate [extracellular space] ⇌ Phosphate [compartment u]. C1R06_Kbase.sbml_IEX_cpd00009[u]tr, no gene assigned.
- ethanesulfonate [extracellular space] ⇌ ethanesulfonate [compartment u]. C1R06_Kbase.sbml_IEX_cpd11579[u]tr, no gene assigned.
- Allantoin [extracellular space] ⇌ Allantoin [compartment u]. C1R06_Kbase.sbml_IEX_cpd01092[u]tr, no gene assigned.
- D Alanine [extracellular space] ⇌ D-Alanine [compartment u]. C1R06_Kbase.sbml_IEX_cpd00117[u]tr, no gene assigned.
- Fe2 plus [extracellular space] ⇌ Fe2+ [compartment u]. C1R06_Kbase.sbml_IEX_cpd10515[u]tr, no gene assigned.
- Isethionate [extracellular space] ⇌ Isethionate [compartment u]. C1R06_Kbase.sbml_IEX_cpd03048[u]tr, no gene assigned.
- butanesulfonate [extracellular space] ⇌ butanesulfonate [compartment u]. C1R06_Kbase.sbml_IEX_cpd11596[u]tr, no gene assigned.
- Phosphonate [extracellular space] ⇌ Phosphonate [compartment u]. C1R06_Kbase.sbml_IEX_cpd04099[u]tr, no gene assigned.
- L Cysteate [extracellular space] ⇌ L-Cysteate [compartment u]. C1R06_Kbase.sbml_IEX_cpd00395[u]tr, no gene assigned.
- MOPS [extracellular space] ⇌ MOPS [compartment u]. C1R06_Kbase.sbml_IEX_cpd11575[u]tr, no gene assigned.
- Sulfoacetate [extracellular space] ⇌ Sulfoacetate [compartment u]. C1R06_Kbase.sbml_IEX_cpd09878[u]tr, no gene assigned.
- O2 [extracellular space] ⇌ O2 [compartment u]. C1R06_Kbase.sbml_IEX_cpd00007[u]tr, no gene assigned.
- methanesulfonate [extracellular space] ⇌ methanesulfonate [compartment u]. C1R06_Kbase.sbml_IEX_cpd08023[u]tr, no gene assigned.
- CO2 [extracellular space] ⇌ CO2 [compartment u]. C1R06_Kbase.sbml_IEX_cpd00011[u]tr, no gene assigned.
- Ciliatine [extracellular space] ⇌ Ciliatine [compartment u]. C1R06_Kbase.sbml_IEX_cpd02233[u]tr, no gene assigned.